Cardiolipin Biosynthesis CL(14:0/18:0/a-21:0/i-24:0) (SMP0200802)

Organism: Homo sapiens
Category: Metabolite Pathway / Metabolic

Summary:
Cardiolipin (CL) is an important component of the inner mitochondrial membrane where it constitutes about 20% of the total lipid composition. It is essential for the optimal function of numerous enzymes that are involved in mitochondrial energy metabolism (Wikipedia). Cardiolipin biosynthesis occurs mainly in the mitochondria, but there also exists an alternative synthesis route for CDP-diacylglycerol that takes place in the endoplasmic reticulum. This second route may supplement this pathway. All membrane-localized enzymes are coloured dark green in the image. First, dihydroxyacetone phosphate (or glycerone phosphate) from glycolysis is used by the cytosolic enzyme glycerol-3-phosphate dehydrogenase [NAD(+)] to synthesize sn-glycerol 3-phosphate. Second, the mitochondrial outer membrane enzyme glycerol-3-phosphate acyltransferase esterifies an acyl-group to the sn-1 position of sn-glycerol 3-phosphate to form 1-acyl-sn-glycerol 3-phosphate (lysophosphatidic acid or LPA). Third, the enzyme 1-acyl-sn-glycerol-3-phosphate acyltransferase converts LPA into phosphatidic acid (PA or 1,2-diacyl-sn-glycerol 3-phosphate) by esterifying an acyl-group to the sn-2 position of the glycerol backbone. PA is then transferred to the inner mitochondrial membrane to continue cardiolipin synthesis. Fourth, magnesium-dependent phosphatidate cytidylyltransferase catalyzes the conversion of PA into CDP-diacylglycerol. Fifth, CDP-diacylglycerol--glycerol-3-phosphate 3-phosphatidyltransferase synthesizes phosphatidylglycerophosphate (PGP). Sixth, phosphatidylglycerophosphatase and protein-tyrosine phosphatase dephosphorylates PGP to form phosphatidylglycerol (PG). Last, cardiolipin synthase catalyzes the synthesis of cardiolipin by transferring a phosphatidyl group from a second CDP-diacylglycerol to PG. It requires a divalent metal cation cofactor.

Reactions among these elements:
1. Dihydroxyacetone phosphate + NADH => Glycerol 3-phosphate + NAD; catalysed by Glycerol-3-phosphate dehydrogenase [NAD(+)], cytoplasmic (GPD1)
2. CDP-DG(14:0/18:0) + Glycerol 3-phosphate => PGP(14:0/18:0) + Cytidine monophosphate; catalysed by CDP-diacylglycerol--glycerol-3-phosphate 3-phosphatidyltransferase, mitochondrial
3. Tetradecanoyl-CoA  + Glycerol 3-phosphate => Coenzyme A + LysoPA(14:0/0:0); catalysed by Glycerol-3-phosphate acyltransferase (GPAM), glycerol-3-phosphate acyltransferase
4. LysoPA(14:0/0:0) + Stearoyl-CoA => Coenzyme A + PA(14:0/18:0); catalysed by 1-Acyl-sn-glycerol-3-phosphate acyltransferase epsilon

Proteins:
Glycerol-3-phosphate dehydrogenase [NAD(+)], cytoplasmic (GPD1, P21695); 1-Acyl-sn-glycerol-3-phosphate acyltransferase epsilon (AGPAT5, Q9NUQ2); Phosphatidate cytidylyltransferase 2 (CDS2, O95674); CDP-diacylglycerol--glycerol-3-phosphate 3-phosphatidyltransferase, mitochondrial (PGS1, Q32NB8); Phosphatidylglycerophosphatase and protein-tyrosine phosphatase 1 (PTPMT1, Q8WUK0); Cardiolipin synthase (CRLS1, Q9UJA2); Glycerol-3-phosphate acyltransferase

Genes in the diagram:
GPAM

Metabolites:
CDP-DG(14:0/18:0); CDP-DG(a-21:0/i-24:0); Coenzyme A; Cytidine monophosphate; Cytidine triphosphate; Dihydroxyacetone phosphate; Glycerol 3-phosphate; Hydrogen Ion; LysoPA(14:0/0:0); NAD; NADH; PA(14:0/18:0); PG(16:0/16:0); PGP(14:0/18:0); Phosphate; Pyrophosphate; Stearoyl-CoA; Tetradecanoyl-CoA ; Water

References:
PMID 16678169, PMID 21173190, PMID 22409430, PMID 16460752, PMID 24549054, PMID 7772607, PMID 14702039, PMID 17974005